Methane metabolism in Escherichia coli 99 1753
Subsystem of AGORA2 Escherichia coli 99 1753, a genome-scale metabolic model of Escherichia coli 99 1753, version 2.01. It holds 5 reactions and 6 genes.

- D-arabino-6-Phospho-hex-3-ulose <=> D-Fructose 6-phosphate in the cytosol. 6-phospho-3-hexuloisomerase (EC 5.3.1.27), encoded by WP_001149589.1 or BB95_RS04045.
- alpha,beta-Dihydroxyethyl-ThDP + formaldehyde <=> glycerone + H+ + Thiamine diphosphate in the cytosol. alpha,beta-Dihydroxyethyl-TPP:formaldehyde glycolaldehydetransferase, encoded by WP_000006821.1.
- formaldehyde + D-xylulose 5-phosphate(2-) <=> glycerone + Glyceraldehyde 3-phosphate in the cytosol. D-Xylulose-5-phosphate:formaldehyde glycolaldehydetransferase, encoded by WP_000006821.1.
- hydroxymethylglutathione + NAD+ <=> S-formylglutathionate(1-) + H+ + NADH in the cytosol. formaldehyde dehydrogenase (EC 1.1.1, 1.1.1.284), encoded by WP_000842102.1 or BB95_RS21025.
- S-(hydroxymethyl)glutathione(1-) + NADP+ <=> S-formylglutathionate(1-) + H+ + NADPH in the cytosol. S-(hydroxymethyl)glutathione:NADP+ oxidoreductase (EC 1.1.1.284), encoded by WP_000646142.1 or (WP_000842102.1 or BB95_RS21025).